161 (emmaatlls/git_repository_emma): PHAs Metabolism
Organism: an organism or community that the file does not name
88 reactions and 4 genes.
The model file names no subsystems; reactions are grouped by the subsystem or pathway that their identifiers have in BiGG, VMH, KEGG or MetaCyc, so a group may be only a fragment of its pathway.

1. 3 Hydroxyacyl ACPCoA Transacylase
   (R)-3-Hydroxytetradecanoyl-[acyl-carrier protein] + CoA ⇌ Acyl carrier protein + (R)-3-hydroxytetradecanoyl-coa  (cytosol)
   MetaNetX MNXR94872

2. 3 hydroxyacyl Coa dehydratase   3R  3 hydroxytetradecanoyl CoA
   (R)-3-hydroxytetradecanoyl-coa ⇌ H2O + Trans-Tetradec-2-enoyl-CoA  (cytosol)
   Genes: JKJGDJ_04774

3. 3R  3 Hydroxyacyl CoANADP oxidoreductase, EC 1.1.1.36
   3-Oxotetradecanoyl-CoA + H+ + NADPH ⇌ (R)-3-hydroxytetradecanoyl-coa + NADP+  (cytosol)
   Genes: JKJGDJ_01851
   MetaNetX MNXR104022

4. R 3 Hydroxyacid Acyl CoA Synthetase  C121d6
   3 Hydroxydodecanoic 6 en acid + ATP + CoA → 3 hydroxy 6Z dodedecenyl CoA + AMP + Diphosphate  (cytosol)
   Genes: JKJGDJ_00393 or JKJGDJ_03474

5. 3 hydroxyacyl Coa dehydratase   R  3 hydroxy  6Z  dodedecenyl CoA
   3 hydroxy 6Z dodedecenyl CoA ⇌ Trans cis dodedec 2 6 dienoyl CoA + H2O  (cytosol)
   Genes: JKJGDJ_04774

6. R  Hydroxyacyl CoANADP oxidoreductase
   3 oxo 6Z dodedecenyl CoA + H+ + NADPH ⇌ 3 hydroxy 6Z dodedecenyl CoA + NADP+  (cytosol)
   Genes: JKJGDJ_01851

7. R 3 Hydroxyacid Acyl CoA Synthetase  C140
   3 Hydroxytetradecanoic acid + ATP + CoA → (R)-3-hydroxytetradecanoyl-coa + AMP + Diphosphate  (cytosol)
   Genes: JKJGDJ_00393 or JKJGDJ_03474

8. R 3 Hydroxyacid Acyl CoA Synthetase  C141
   3 hydroxy cis myristol 7 en + ATP + CoA → (R)-3-hydroxy-cis-myristol-7-eoyl-CoA + AMP + Diphosphate  (cytosol)
   Genes: JKJGDJ_00393 or JKJGDJ_03474

9. 3 hydroxyacyl Coa dehydratase   3R  3 hydroxy  7Z  tetradecenyl CoA
   (R)-3-hydroxy-cis-myristol-7-eoyl-CoA ⇌ H2O + Trans cis tetradeca 2 7 dienoyl CoA  (cytosol)
   Genes: JKJGDJ_04774

10. R  Hydroxyacyl CoANADP oxidoreductase
   3 oxo 7Z tetradecenyl CoA + H+ + NADPH ⇌ (R)-3-hydroxy-cis-myristol-7-eoyl-CoA + NADP+  (cytosol)
   Genes: JKJGDJ_01851

11. R 3 Hydroxyacid Acyl CoA Synthetase  C142
   3 hydroxy 5Z 8Z tetradecedienic acid + ATP + CoA → 3 hydroxy 5Z 8Z tetradecedienyl CoA + AMP + Diphosphate  (cytosol)
   Genes: JKJGDJ_00393 or JKJGDJ_03474

12. 3 hydroxyacyl Coa dehydratase   3R  3 hydroxy 5Z 8Z  tetradecedienyl CoA
   3 hydroxy 5Z 8Z tetradecedienyl CoA ⇌ H2O + Trans cis cis tetradec 2 5 8 trienoyl CoA  (cytosol)
   Genes: JKJGDJ_04774

13. R  Hydroxyacyl CoANADP oxidoreductase
   3 oxo 5Z 8Z tetradec dienyl CoA + H+ + NADPH ⇌ 3 hydroxy 5Z 8Z tetradecedienyl CoA + NADP+  (cytosol)
   Genes: JKJGDJ_01851

14. R 3 Hydroxyacid Acyl CoA Synthetase  C40
   ATP + (R)-3-Hydroxybutanoate + CoA → (R)-3-Hydroxybutyryl-CoA + AMP + Diphosphate  (cytosol)
   Genes: JKJGDJ_00393 or JKJGDJ_03474

15. R 3 Hydroxyacid Acyl CoA Synthetase  C60
   3 hydroxyhexanoic acid + ATP + CoA → (R)-Hydroxyhexanoyl-CoA + AMP + Diphosphate  (cytosol)
   Genes: JKJGDJ_00393 or JKJGDJ_03474

16. 3 hydroxyacyl Coa dehydratase   3R  3 hydroxyhexanoyl CoA
   (R)-Hydroxyhexanoyl-CoA ⇌ H2O + Trans-Hex-2-enoyl-CoA  (cytosol)
   Genes: JKJGDJ_04774

17. 3R  3 Hydroxyacyl CoANADP oxidoreductase, EC 1.1.1.36
   3-Oxohexanoyl-CoA + H+ + NADPH ⇌ (R)-Hydroxyhexanoyl-CoA + NADP+  (cytosol)
   Genes: JKJGDJ_01851
   MetaNetX MNXR104023

18. R 3 Hydroxyacid Acyl CoA Synthetase  C90
   3 hydroxynonanoic acid + ATP + CoA → 3 Hydroxynonanoyl CoA + AMP + Diphosphate  (cytosol)
   Genes: JKJGDJ_00393 or JKJGDJ_03474

19. 3 hydroxyacyl Coa dehydratase   3R  3 hydroxynonanoyl CoA
   3 Hydroxynonanoyl CoA ⇌ H2O + Nona 2 enoyl CoA  (cytosol)
   Genes: JKJGDJ_04774

20. 3R  3 Hydroxyacyl CoANADP oxidoreductase
   3 Oxononanoyl CoA + H+ + NADPH ⇌ 3 Hydroxynonanoyl CoA + NADP+  (cytosol)
   Genes: JKJGDJ_01851

21. R 3 Hydroxyacid Acyl CoA Synthetase  Phenyl C60
   3 Hydroxy 6 phenylhexanoic acid + ATP + CoA → 3 Hydroxyphenylhexanoyl CoA + AMP + Diphosphate  (cytosol)
   Genes: JKJGDJ_00393 or JKJGDJ_03474

22. 3 hydroxyacyl Coa dehydratase   3R  3 hydroxyphenylhexanoyl CoA
   3 Hydroxyphenylhexanoyl CoA ⇌ H2O + Phenyl hexa 2 enoyl CoA  (cytosol)
   Genes: JKJGDJ_04774

23. R  Hydroxyacyl CoANADP oxidoreductase
   3 Oxophenylhexanoyl CoA + H+ + NADPH ⇌ 3 Hydroxyphenylhexanoyl CoA + NADP+  (cytosol)
   Genes: JKJGDJ_01851

24. R 3 Hydroxyacid Acyl CoA Synthetase  Phenyl C80
   3 Hydroxy 8 phenyloctanoic acid + ATP + CoA → 3 Hydroxyphenyloctanoyl CoA + AMP + Diphosphate  (cytosol)
   Genes: JKJGDJ_00393 or JKJGDJ_03474

25. 3 hydroxyacyl Coa dehydratase   3R  3 hydroxyphenyloctanoyl CoA
   3 Hydroxyphenyloctanoyl CoA ⇌ H2O + Phenyl octa 2 enoyl CoA  (cytosol)
   Genes: JKJGDJ_04774

26. R  Hydroxyacyl CoANADP oxidoreductase
   3 Oxophenyloctanoyl CoA + H+ + NADPH ⇌ 3 Hydroxyphenyloctanoyl CoA + NADP+  (cytosol)
   Genes: JKJGDJ_01851

27. 3 Hydroxy 4 Acetylthiobutanoyl CoA Hydrolase
   3 Hydroxy 4 acetylthiobutanyl CoA + H2O → 3 Hydroxy 4 acetylthiobutanoic acid + CoA + H+  (cytosol)

28. 3R  3 Hydroxyacyl CoANADP oxidoreductase, EC 1.1.1.36
   3-Oxodecanoyl-CoA + H+ + NADPH ⇌ (R)-Hydroxydecanoyl-CoA + NADP+  (cytosol)
   Genes: JKJGDJ_01851
   MetaNetX MNXR104020

29. 3 hydroxyacyl Coa dehydratase   3R  3 hydroxydecanoyl CoA
   (R)-Hydroxydecanoyl-CoA ⇌ Trans-Dec-2-enoyl-CoA + H2O  (cytosol)
   Genes: JKJGDJ_04774

30. R hydroxy acyl CoA thioesterase  C100
   (R)-Hydroxydecanoyl-CoA + H2O → 3 hydroxydecanoic acid + CoA + H+  (cytosol)

31. R 3 Hydroxyacid Acyl CoA Synthetase  C100
   3 hydroxydecanoic acid + ATP + CoA → (R)-Hydroxydecanoyl-CoA + AMP + Diphosphate  (cytosol)
   Genes: JKJGDJ_00393 or JKJGDJ_03474

32. 3R  3 Hydroxyacyl CoANADP oxidoreductase
   3 oxo 4Z decenoyl CoA + H+ + NADPH ⇌ 3 Hydroxy 4Z decenoyl CoA + NADP+  (cytosol)
   Genes: JKJGDJ_01851

33. 3 hydroxyacyl Coa dehydratase   R  3 hydroxy  4Z  decenyl CoA
   3 Hydroxy 4Z decenoyl CoA ⇌ 2 trans 4 cis decadienoyl CoA + H2O  (cytosol)
   Genes: JKJGDJ_04774

34. R hydroxy phenyl acyl CoA thioesterase  C101
   3 Hydroxy 4Z decenoyl CoA + H2O → 3 Hydroxy 4Z decenic acid + CoA + H+  (cytosol)

35. R 3 Hydroxyacid Acyl CoA Synthetase  C101
   3 Hydroxy 4Z decenic acid + ATP + CoA → 3 Hydroxy 4Z decenoyl CoA + AMP + Diphosphate  (cytosol)
   Genes: JKJGDJ_00393 or JKJGDJ_03474

36. R  Hydroxyacyl CoANADP oxidoreductase
   3-Oxododecanoyl-CoA + H+ + NADPH ⇌ (R)-3-Hydroxydodecanoyl-CoA + NADP+  (cytosol)
   Genes: JKJGDJ_01851
   Rhea 45848, 45849; MetaNetX MNXR104021

37. 3 hydroxyacyl Coa dehydratase   3R  3 hydroxydodecanoyl CoA
   (R)-3-Hydroxydodecanoyl-CoA ⇌ Trans-Dodec-2-enoyl-CoA + H2O  (cytosol)
   Genes: JKJGDJ_04774

38. R hydroxy acyl CoA thioesterase  C120
   (R)-3-Hydroxydodecanoyl-CoA + H2O → 3 Hydroxydodecanoic acid + CoA + H+  (cytosol)

39. R 3 Hydroxyacid Acyl CoA Synthetase  C120
   3 Hydroxydodecanoic acid + ATP + CoA → (R)-3-Hydroxydodecanoyl-CoA + AMP + Diphosphate  (cytosol)
   Genes: JKJGDJ_00393 or JKJGDJ_03474

40. R  Hydroxyacyl CoANADP oxidoreductase
   3 oxo 5Z dodedecenyl CoA + H+ + NADPH ⇌ (R)-Hydroxydodecanoyl-5-en-CoA + NADP+  (cytosol)
   Genes: JKJGDJ_01851

41. 3 hydroxyacyl Coa dehydratase   3R  3 hydroxy  5Z  dodedecenyl CoA
   (R)-Hydroxydodecanoyl-5-en-CoA ⇌ Trans cis dodedeca 2 5 dienoyl CoA + H2O  (cytosol)
   Genes: JKJGDJ_04774

42. R hydroxy acyl CoA thioesterase  C121
   (R)-Hydroxydodecanoyl-5-en-CoA + H2O → 3 Hydroxydodecanoic 5 en acid + CoA + H+  (cytosol)

43. R 3 Hydroxyacid Acyl CoA Synthetase  C121
   3 Hydroxydodecanoic 5 en acid + ATP + CoA → (R)-Hydroxydodecanoyl-5-en-CoA + AMP + Diphosphate  (cytosol)
   Genes: JKJGDJ_00393 or JKJGDJ_03474

44. R  Hydroxyacyl CoANADP oxidoreductase
   3 oxo 5Z tetradecenyl CoA + H+ + NADPH ⇌ 3 hydroxy 5Z tetradecenyl CoA + NADP+  (cytosol)
   Genes: JKJGDJ_01851

45. 3 hydroxyacyl Coa dehydratase   3R  3 hydroxy  5Z  tetradecenyl CoA
   3 hydroxy 5Z tetradecenyl CoA ⇌ H2O + Trans cis tetradeca 2 5 dienoyl CoA  (cytosol)
   Genes: JKJGDJ_04774

46. R hydroxy acyl CoA thioesterase  C141
   3 hydroxy 5Z tetradecenyl CoA + H2O → 3 hydroxy 5Z tetradecenic acid + CoA + H+  (cytosol)

47. R 3 Hydroxyacid Acyl CoA Synthetase  C141
   3 hydroxy 5Z tetradecenic acid + ATP + CoA → 3 hydroxy 5Z tetradecenyl CoA + AMP + Diphosphate  (cytosol)
   Genes: JKJGDJ_00393 or JKJGDJ_03474

48. 3R  3 Hydroxyacyl CoANADP oxidoreductase
   3 oxoheptanoyl CoA + H+ + NADPH ⇌ 3 Hydroxyheptanoyl CoA + NADP+  (cytosol)
   Genes: JKJGDJ_01851

49. 3 hydroxyacyl Coa dehydratase   3R  3 hydroxyheptanoyl CoA
   3 Hydroxyheptanoyl CoA ⇌ H2O + Hep 2 enoyl CoA  (cytosol)
   Genes: JKJGDJ_04774

50. R hydroxy acyl CoA thioesterase  C70
   3 Hydroxyheptanoyl CoA + H2O → 3 hydroxyheptanoic acid + CoA + H+  (cytosol)

51. R 3 Hydroxyacid Acyl CoA Synthetase  C70
   3 hydroxyheptanoic acid + ATP + CoA → 3 Hydroxyheptanoyl CoA + AMP + Diphosphate  (cytosol)
   Genes: JKJGDJ_00393 or JKJGDJ_03474

52. 3R  3 Hydroxyacyl CoANADP oxidoreductase, EC 1.1.1.36
   3-Oxooctanoyl-CoA + H+ + NADPH ⇌ (R)-Hydroxyoctanoyl-CoA + NADP+  (cytosol)
   Genes: JKJGDJ_01851
   MetaNetX MNXR104024

53. 3 hydroxyacyl Coa dehydratase   3R  3 hydroxyoctanoyl CoA
   (R)-Hydroxyoctanoyl-CoA ⇌ H2O + Trans-Oct-2-enoyl-CoA  (cytosol)
   Genes: JKJGDJ_04774

54. R hydroxy acyl CoA thioesterase  C80
   (R)-Hydroxyoctanoyl-CoA + H2O → 3 hydroxyoctanoic acid + CoA + H+  (cytosol)

55. R 3 Hydroxyacid Acyl CoA Synthetase  C80
   3 hydroxyoctanoic acid + ATP + CoA → (R)-Hydroxyoctanoyl-CoA + AMP + Diphosphate  (cytosol)
   Genes: JKJGDJ_00393 or JKJGDJ_03474

56. R  Hydroxyacyl CoANADP oxidoreductase
   3 Oxophenyldecanoyl CoA + H+ + NADPH ⇌ 3 Hydroxyphenyldecanoyl CoA + NADP+  (cytosol)
   Genes: JKJGDJ_01851

57. 3 hydroxyacyl Coa dehydratase   3R  3 hydroxyphenyldecanoyl CoA
   3 Hydroxyphenyldecanoyl CoA ⇌ H2O + Phenyl deca 2 enoyl CoA  (cytosol)
   Genes: JKJGDJ_04774

58. R hydroxy phenyl acyl CoA thioesterase  Phenyl C100
   3 Hydroxyphenyldecanoyl CoA + H2O → 3 Hydroxy 10 phenyldecanoic acid + CoA + H+  (cytosol)

59. R 3 Hydroxyacid Acyl CoA Synthetase  Phenyl C100
   3 Hydroxy 10 phenyldecanoic acid + ATP + CoA → 3 Hydroxyphenyldecanoyl CoA + AMP + Diphosphate  (cytosol)
   Genes: JKJGDJ_00393 or JKJGDJ_03474

60. R  Hydroxyacyl CoANADP oxidoreductase
   3 Oxophenylbutanoyl CoA + H+ + NADPH ⇌ 3 Hydroxyphenylbutanoyl CoA + NADP+  (cytosol)
   Genes: JKJGDJ_01851

61. 3 hydroxyacyl Coa dehydratase   3R  3 hydroxyphenylbutanoyl CoA
   3 Hydroxyphenylbutanoyl CoA ⇌ H2O + 4 Phenyl but 2 enoyl CoA  (cytosol)
   Genes: JKJGDJ_04774

62. R hydroxy phenyl acyl CoA thioesterase  Phenyl C40
   3 Hydroxyphenylbutanoyl CoA + H2O → 3 Hydroxyphenylbutanoic acid + CoA + H+  (cytosol)

63. R 3 Hydroxyacid Acyl CoA Synthetase  Phenyl C40
   3 Hydroxyphenylbutanoic acid + ATP + CoA → 3 Hydroxyphenylbutanoyl CoA + AMP + Diphosphate  (cytosol)
   Genes: JKJGDJ_00393 or JKJGDJ_03474

64. R  Hydroxyacyl CoANADP oxidoreductase
   3 Oxophenylpentanoyl CoA + H+ + NADPH ⇌ 3 Hydroxyphenylpentanoyl CoA + NADP+  (cytosol)
   Genes: JKJGDJ_01851

65. 3 hydroxyacyl Coa dehydratase   3R  3 hydroxyphenylpentanoyl CoA
   3 Hydroxyphenylpentanoyl CoA ⇌ H2O + Phenyl pent 2 enoyl CoA  (cytosol)
   Genes: JKJGDJ_04774

66. R hydroxy phenyl acyl CoA thioesterase  Phenyl C50
   3 Hydroxyphenylpentanoyl CoA + H2O → 3 Hydroxy 5 phenylpentanoic acic + CoA + H+  (cytosol)

67. R 3 Hydroxyacid Acyl CoA Synthetase  Phenyl C50
   3 Hydroxy 5 phenylpentanoic acic + ATP + CoA → 3 Hydroxyphenylpentanoyl CoA + AMP + Diphosphate  (cytosol)
   Genes: JKJGDJ_00393 or JKJGDJ_03474

68. R  Hydroxyacyl CoANADP oxidoreductase
   3 Oxophenylheptanoyl CoA + H+ + NADPH ⇌ 3 Hydroxyphenylheptanoyl CoA + NADP+  (cytosol)
   Genes: JKJGDJ_01851

69. 3 hydroxyacyl Coa dehydratase   3R  3 hydroxyphenylheptanoyl CoA
   3 Hydroxyphenylheptanoyl CoA ⇌ H2O + Phenyl hepta 2 enoyl CoA  (cytosol)
   Genes: JKJGDJ_04774

70. R hydroxy phenyl acyl CoA thioesterase  Phenyl C70
   3 Hydroxyphenylheptanoyl CoA + H2O → 3 Hydroxy 7 phenylheptanoic acid + CoA + H+  (cytosol)

71. R 3 Hydroxyacid Acyl CoA Synthetase  Phenyl C70
   3 Hydroxy 7 phenylheptanoic acid + ATP + CoA → 3 Hydroxyphenylheptanoyl CoA + AMP + Diphosphate  (cytosol)
   Genes: JKJGDJ_00393 or JKJGDJ_03474

72. R  Hydroxyacyl CoANADP oxidoreductase
   3 Oxophenylnonanoyl CoA + H+ + NADPH ⇌ 3 Hydroxyphenylnonanoyl CoA + NADP+  (cytosol)
   Genes: JKJGDJ_01851

73. 3 hydroxyacyl Coa dehydratase   3R  3 hydroxyphenylnonanoyl CoA
   3 Hydroxyphenylnonanoyl CoA ⇌ H2O + Phenyl nona 2 enoyl CoA  (cytosol)
   Genes: JKJGDJ_04774

74. R hydroxy phenyl acyl CoA thioesterase  Phenyl C90
   3 Hydroxyphenylnonanoyl CoA + H2O → 3 Hydroxy 9 phenylnonanoic acid + CoA + H+  (cytosol)

75. R 3 Hydroxyacid Acyl CoA Synthetase  Phenyl C90
   3 Hydroxy 9 phenylnonanoic acid + ATP + CoA → 3 Hydroxyphenylnonanoyl CoA + AMP + Diphosphate  (cytosol)
   Genes: JKJGDJ_00393 or JKJGDJ_03474

76. R  Hydroxyacyl CoANADP oxidoreductase
   3 Oxo 6 acetylthiohexanoyl CoA + H+ + NADPH ⇌ 3 Hydroxy 6 acetylthiohexanoyl CoA + NADP+  (cytosol)
   Genes: JKJGDJ_01851

77. 3 hydroxyacyl Coa dehydratase   3R  3 hydroxy 6 acetylthiohexanoyl CoA
   3 Hydroxy 6 acetylthiohexanoyl CoA ⇌ 6 acetylthiohex 2 enoyl CoA + H2O  (cytosol)
   Genes: JKJGDJ_04774

78. R hydroxy acetylthio acyl CoA thioesterase  Acetylthio C60
   3 Hydroxy 6 acetylthiohexanoyl CoA + H2O → 3 Hydroxy 6acetylthiohexanoic acid + CoA + H+  (cytosol)

79. R 3 Hydroxyacid Acyl CoA Synthetase  Acetylthio C60
   3 Hydroxy 6acetylthiohexanoic acid + ATP + CoA → 3 Hydroxy 6 acetylthiohexanoyl CoA + AMP + Diphosphate  (cytosol)
   Genes: JKJGDJ_00393 or JKJGDJ_03474

80. R 3 Hydroxyacid Acyl CoA Synthetase  C160
   3 Hydroxyhexadecanoic acid + ATP + CoA → 3 Hydroxyhexadecanoyl CoA + AMP + Diphosphate  (cytosol)
   Genes: JKJGDJ_00393 or JKJGDJ_03474

81. 3 hydroxyacyl Coa dehydratase   3R  3 hydroxyhexadecanoyl CoA
   3 Hydroxyhexadecanoyl CoA ⇌ H2O + Trans-Hexadec-2-enoyl-CoA  (cytosol)
   Genes: JKJGDJ_04774

82. R hydroxy acyl CoA thioesterase  C160
   3 Hydroxyhexadecanoyl CoA + H2O → 3 Hydroxyhexadecanoic acid + CoA + H+  (cytosol)

83. R 3 Hydroxyacid Acyl CoA Synthetase  C50
   3 Hydroxypentanoic acid + ATP + CoA → 3 Hydroxpypentoyl CoA + AMP + Diphosphate  (cytosol)
   Genes: JKJGDJ_00393 or JKJGDJ_03474

84. 3 hydroxyacyl Coa dehydratase   3R  3 hydroxypentanoyl CoA
   3 Hydroxpypentoyl CoA ⇌ H2O + Pent-2-enoyl-CoA  (cytosol)
   Genes: JKJGDJ_04774

85. R hydroxy acyl CoA thioesterase  C50
   3 Hydroxpypentoyl CoA + H2O → 3 Hydroxypentanoic acid + CoA + H+  (cytosol)

86. R 3 Hydroxyacid Acyl CoA Synthetase  Acetylthio C40
   3 Hydroxy 4 acetylthiobutanoic acid + ATP + CoA → 3 Hydroxy 4 acetylthiobutanyl CoA + AMP + Diphosphate  (cytosol)
   Genes: JKJGDJ_00393 or JKJGDJ_03474

87. 3 hydroxyacyl Coa dehydratase   3R  3 hydroxy 4 acetylthiobutanoyl CoA
   3 Hydroxy 4 acetylthiobutanyl CoA ⇌ 4 acetylthiobut 2 enoyl CoA + H2O  (cytosol)
   Genes: JKJGDJ_04774

88. R hydroxy acetylthio acyl CoA thioesterase  Acetylthio C40
   3 Hydroxy 4 acetylthiobutanyl CoA + H2O → 3 Hydroxy 4 acetylthiobutanoic acid + CoA + H+  (cytosol)